A KEGG organism pathway
Organism: Amycolatopsis sp. TNS106 (Prokaryotes > Bacteria > Actinomycetota > Amycolatopsis)
Derived from the reference map by orthology, which does not show that the pathway is active here.
Only part of this genome's gene assignments is listed here.

## Reactions
- 4-Hydroxy-2-oxopentanoate => Pyruvate + Acetaldehyde. Acetaldehyde + Pyruvate <=> 4-Hydroxy-2-oxopentanoate (R00750, EC 4.1.3.39). Catalysed by 4-hydroxy 2-oxovalerate aldolase: dmpG (CVV72_08720), dmpG (CVV72_10015).
- gamma-Oxalocrotonate => 2-Hydroxy-2,4-pentadienoate. gamma-Oxalocrotonate <=> 2-Hydroxy-2,4-pentadienoate + CO2 (R02602, EC 4.1.1.77). Catalysed by 2-oxo-3-hexenedioate decarboxylase: CVV72_32680.

This pathway is Dioxin degradation - Amycolatopsis sp. TNS106.
KEGG pathway amys00621
Class: Metabolism > Xenobiotics biodegradation and metabolism
